One subsystem of refData_noConstraints (opencobra/cobratoolbox), a genome-scale metabolic model of Homo sapiens: 869 reactions and 91 genes (part 2 of 6).

- H2O + CoA + NAD+ + FAD + 11-octadecenoylcoa → H+ + NADH + Acetyl-CoA + FADH2 + Hexadecenoyl-CoA (n-C16:1CoA) in the mitochondrion. fatty acid beta oxidation(C18:1-->C16:1)m, encoded by ACADVL and HADHA and HADHB. PMID 20195903, 20490924. mitochondrial beta oxidation
- 4 H2O + 4 CoA + 4 NAD+ + 3 FAD + Hexadecenoyl-CoA (n-C16:1CoA) → 4 H+ + 4 NADH + 4 Acetyl-CoA + 3 FADH2 + Octanoyl-CoA (n-C8:0CoA) in the mitochondrion. Beta oxidation  fatty acid (EC 4.2.1.74), encoded by (ACADS) or (ACADM). _4 rounds of beta ox, 1 loss of degree of unsat -> only 3 fad oxidized c16:1 -> c8:0 4 step FAO lumped for 2 rounds  also includes EC 1.1.1.35, 1.1.1.211, 1.3.3.6, 4.2.1.17, 4.2.1.74 NJ
- 3 H2O + 3 CoA + 3 NAD+ + 3 FAD + Octanoyl-CoA (n-C8:0CoA) → 3 H+ + 3 NADH + 4 Acetyl-CoA + 3 FADH2 in the mitochondrion. Beta oxidation of med/long chain fatty acid (EC 1.3.99.3), encoded by (ACADS) or (ACADM). PMID 2565344, 3035565. TDV (9/7/2004) Other enzymes: 1.3.3.6, 4.2.1.74, 4.2.1.17, 1.1.1.35, 1.1.1.211
- NADP+ + Octanoyl-CoA (n-C8:0CoA) ⇌ H+ + NADPH + (2E)-Octenoyl-CoA in the mitochondrion. trans-Oct-2-enoyl-CoA reductase Fatty acid elongation in mitochondria EC:1.3.1.38, encoded by (PECR) or (MECR). PMID 12654921.
- H2O + (2E)-Octenoyl-CoA → (S)-Hydroxyoctanoyl-CoA in the mitochondrion. (S)-Hydroxyoctanoyl-CoA hydro-lyase Fatty acid elongation in mitochondria / Fatty acid metabolism EC:4.2.1.17, encoded by HADHA and EHHADH and ECHS1. PMID 8012501, 8188243.
- NAD+ + (S)-Hydroxyoctanoyl-CoA → H+ + NADH + 3-Oxooctanoyl-CoA in the mitochondrion. (S)-Hydroxyoctanoyl-CoA:NAD+ oxidoreductase Fatty acid elongation in mitochondria / Fatty acid metabolism EC:1.1.1.211, encoded by HADHA and EHHADH and HADH. PMID 10231530, 10329704, 1550553, 1651711, 7150615, 8188243, 8687463, 9553139.
- CoA + 3-Oxooctanoyl-CoA → Acetyl-CoA + Hexanoyl-CoA in the mitochondrion. Hexanoyl-CoA:acetyl-CoA C-acyltransferase Fatty acid elongation in mitochondria / Fatty acid metabolism EC:2.3.1.16, encoded by HADHB and (ACAA2 or ACAA1). PMID 1121274, 1679347, 3194209, 6378901, 8241273.
- H+ + NADPH + (2E)-Hexenoyl-CoA ⇌ NADP+ + Hexanoyl-CoA in the mitochondrion. trans-Hex-2-enoyl-CoA reductase Fatty acid elongation in mitochondria EC:1.3.1.38, encoded by (PECR) or (MECR). PMID 12654921.
- ubiquinone-10 + Hexanoyl-CoA → Ubiquinol-10 + (2E)-Hexenoyl-CoA in the mitochondrion. EC:1.3.3.6, encoded by ACOX3 or ACOX1. PMID 17603022, 1774065, 3597357, 6240978, 7876265.
- H2O + (2E)-Hexenoyl-CoA → (S)-Hydroxyhexanoyl-CoA in the mitochondrion. (S)-Hydroxyhexanoyl-CoA hydro-lyase Fatty acid elongation in mitochondria / Fatty acid metabolism EC:4.2.1.17, encoded by HADHA and EHHADH and ECHS1. PMID 8012501, 8188243.
- NAD+ + (S)-Hydroxyhexanoyl-CoA → H+ + NADH + 3-Oxohexanoyl-CoA in the mitochondrion. (S)-Hydroxyhexanoyl-CoA:NAD+ oxidoreductase Fatty acid elongation in mitochondria / Fatty acid metabolism EC:1.1.1.211 EC:1.1.1.35, encoded by HADHA and EHHADH and HADH. PMID 10231530, 10329704, 1550553, 1651711, 7150615, 8188243, 8687463, 9553139.
- CoA + 3-Oxohexanoyl-CoA → Acetyl-CoA + Butanoyl-CoA in the mitochondrion. Acetyl-CoA:acetyl-CoA C-acetyltransferase Fatty acid elongation in mitochondria / Fatty acid metabolism EC:2.3.1.16, encoded by HADHB and (ACAA2 or ACAA1) and (ACAT1 or KRT17). PMID 10806397, 1121274, 1679347, 1735445, 1979337, 2048733, 3194209, 6378901, 8241273.
- H2O + CoA + NAD+ + FAD + Butanoyl-CoA → H+ + NADH + 2 Acetyl-CoA + FADH2 in the mitochondrion. fatty acid beta oxidation(C4-->C2)m, encoded by ACADS and ECHS1 and HADH and ACAA2. PMID 20195903, 20490924.
- ubiquinone-10 + Octanoyl-CoA (n-C8:0CoA) → Ubiquinol-10 + (2E)-Octenoyl-CoA in the mitochondrion. EC:1.3.3.6, encoded by ACOX3 or ACOX1. PMID 17603022, 1774065, 3597357, 6240978, 7876265.
- H2O + CoA + NAD+ + FAD + Octanoyl-CoA (n-C8:0CoA) → H+ + NADH + Acetyl-CoA + FADH2 + Hexanoyl-CoA (n-C6:0CoA) in the mitochondrion. fatty acid beta oxidation(C8-->C6)m, encoded by ACADM and ECHS1 and HADH and ACAA2. PMID 20195903, 20490924.
- H2O + CoA + NAD+ + FAD + Hexanoyl-CoA (n-C6:0CoA) → H+ + NADH + Acetyl-CoA + FADH2 + Butanoyl-CoA in the mitochondrion. fatty acid beta oxidation(C6-->C4)m, encoded by ACADM and ECHS1 and HADH and ACAA2. PMID 20195903, 20490924.
- Hexanoyl-CoA (n-C6:0CoA) [mitochondrion] → Hexanoyl-CoA (n-C6:0CoA) [cytosol]. transport of Hexanoyl-CoA (n-C6:0CoA) from mitochondria into cytosol, encoded by DBI. PMID 20511713, 11859412, 16908521, 8001684. acyl coA binding protein is localized in cytosol, nucelus, golgi, E.R., mitochondrial inter memebrane space. In mitochondria its released when the integrity of the organelle is compromised. It has wide role in lipid metabolism, also acts as a coA transporter between different cellular compartments. can transport accumulated acyl coAs from cutosol into mitochondria for beta oxidation or into cytosol for either transport into other compartemnts or for elliciting signalling cascades.
- L-Carnitine + Hexanoyl-CoA (n-C6:0CoA) ⇌ CoA + hexanoyl carnitine in the cytosol. production of hexanoylcarnitine, encoded by CPT1A or CPT1B or CPT1C. PMID 8214594, 8496747, 8491807.
- hexanoyl carnitine [cytosol] → hexanoyl carnitine [extracellular space]. transport of hexanoyl carnitine into the extra cellular fluid, no gene assigned. elevated in MCAD
- H2O + CoA + NAD+ + FAD + Hexadecenoyl-CoA (n-C16:1CoA) → H+ + NADH + Acetyl-CoA + FADH2 + 7-tetradecenoylcoa in the mitochondrion. fatty acid beta oxidation(C16:1-->C14:1)m, encoded by ACADVL and HADHA and HADHB. PMID 20195903, 20490924. mitochondrial beta oxidation
- H2O + CoA + NAD+ + FAD + 7-tetradecenoylcoa → H+ + NADH + Acetyl-CoA + FADH2 + 5-dodecenoylcoa in the mitochondrion. fatty acid beta oxidation(C14:1-->C12:1)m, encoded by ACADVL and HADHA and HADHB. PMID 20195903, 20490924. mitochondrial beta oxidation
- H2O + CoA + NAD+ + FAD + 5-dodecenoylcoa → H+ + NADH + Acetyl-CoA + FADH2 + 3-decenoylcoa in the mitochondrion. fatty acid beta oxidation(C12:1-->C10:1)m, encoded by ACADM and ECHS1 and HADH and ACAA2. PMID 20195903, 20490924. mitochondrial beta oxidation
- 3-decenoylcoa → trans-Dec-2-enoyl-CoA in the mitochondrion. isomerization(C10:1)m, encoded by ECI1. delta3-cis->delta 2-trans isomerase
- (S)-Hydroxydecanoyl-CoA ⇌ H2O + trans-Dec-2-enoyl-CoA in the mitochondrion. (S)-Hydroxydecanoyl-CoA hydro-lyase Fatty acid elongation in mitochondria / Fatty acid metabolism EC:4.2.1.17, encoded by HADHA and EHHADH and ECHS1. PMID 8012501, 8188243.
- NADP+ + Decanoyl-CoA (n-C10:0CoA) ⇌ H+ + NADPH + trans-Dec-2-enoyl-CoA in the mitochondrion. trans-Dec-2-enoyl-CoA reductase Fatty acid elongation in mitochondria EC:1.3.1.38, encoded by (PECR) or (MECR). PMID 12654921.
- H2O + CoA + NAD+ + trans-Dec-2-enoyl-CoA → H+ + NADH + Acetyl-CoA + Octanoyl-CoA (n-C8:0CoA) in the mitochondrion. fatty acid beta oxidation(C10:1-->C8)m, encoded by ECHS1 and HADH and ACAA2. PMID 20195903, 20490924.
- H2O + FAD + 7-tetradecenoylcoa → FADH2 + 3-hydroxy tetradecenoyl-7-coa in the mitochondrion. fatty acid beta oxidation(C14:1-->C14:1OH)m, encoded by ACADVL and HADHA. PMID 21281499.
- 3-hydroxy tetradecenoyl-7-coa [mitochondrion] ⇌ 3-hydroxy tetradecenoyl-7-coa [cytosol]. transport of 3-hydroxytetradecenoyl coa from mitochondria into cytosol, encoded by DBI. PMID 20511713, 11859412, 16908521, 8001684. acyl coA binding protein is localized in cytosol, nucelus, golgi, E.R., mitochondrial inter memebrane space. In mitochondria its released when the integrity of the organelle is compromised. It has wide role in lipid metabolism, also acts as a coA transporter between different cellular compartments. can transport accumulated acyl coAs from cutosol into mitochondria for beta oxidation or into cytosol for either transport into other compartemnts or for elliciting signalling cascades.
- L-Carnitine + 3-hydroxy tetradecenoyl-7-coa ⇌ CoA + 3-hydroxy tetradecenoyl-7-carnitine in the cytosol. production of 3-hydroxytetradecenoyl carnitine, encoded by CPT1A or CPT1B or CPT1C. PMID 21281499.
- 3-hydroxy tetradecenoyl-7-carnitine [cytosol] → 3-hydroxy tetradecenoyl-7-carnitine [extracellular space]. excretion of C14:1-OH, no gene assigned. PMID 21281499.
- H2O + FAD + Hexadecenoyl-CoA (n-C16:1CoA) → FADH2 + 3-hydroxyhexadecenoylcoa in the mitochondrion. production of 3-hydroxyhexadecenoylcoA, encoded by ACADVL and HADHA. PMID 9510849.
- 3-hydroxyhexadecenoylcoa [mitochondrion] ⇌ 3-hydroxyhexadecenoylcoa [cytosol]. transport of 3-hydroxyhexadecenoylcoa from mitochondria into the cytosol, encoded by DBI. PMID 20511713, 11859412, 16908521, 8001684. acyl coA binding protein is localized in cytosol, nucelus, golgi, E.R., mitochondrial inter memebrane space. In mitochondria its released when the integrity of the organelle is compromised. It has wide role in lipid metabolism, also acts as a coA transporter between different cellular compartments. can transport accumulated acyl coAs from cutosol into mitochondria for beta oxidation or into cytosol for either transport into other compartemnts or for elliciting signalling cascades.
- L-Carnitine + 3-hydroxyhexadecenoylcoa ⇌ CoA + 3-hydroxyhexadecenoylcarnitine in the cytosol. production of 3-hydroxyhexadecenoylcarnitine, encoded by CPT1A or CPT1B or CPT1C.
- 3-hydroxyhexadecenoylcarnitine [cytosol] → 3-hydroxyhexadecenoylcarnitine [extracellular space]. transport of 3-hydroxyhexadecenoyl carnitine into extra cellular space, no gene assigned. elevated C16:1OH in LCHAD and TFP deficiency
- L-Carnitine + arachidyl coenzyme A → CoA + arachidyl carnitine in the cytosol. carnitine transferase (EC 2.3.1.21), encoded by (CPT1B) or (CPT1A) or (CPT1B) or (CPT1B) or (CPT1B) or (CPT1C).
- arachidyl carnitine [cytosol] → arachidyl carnitine [mitochondrion]. transport into the mitochondria (carnitine), encoded by SLC25A20.
- CoA + arachidyl carnitine → L-Carnitine + arachidyl coenzyme A in the mitochondrion. carnitine transferase, encoded by CPT2.
- H2O + CoA + NAD+ + FAD + arachidyl coenzyme A → H+ + NADH + Acetyl-CoA + FADH2 + Stearoyl-CoA (n-C18:0CoA) in the mitochondrion. Beta oxidation of long chain fatty acid (EC 4.2.1.74), encoded by (ACADS) or (ACADM). c20:0 -> c18:0 4 step FAO lumped also includes EC 1.1.1.35, 1.1.1.211, 1.3.3.6, 4.2.1.17, 4.2.1.74 NJ
- H2O + CoA + NAD+ + FAD + Stearoyl-CoA (n-C18:0CoA) → H+ + NADH + Acetyl-CoA + FADH2 + Palmitoyl-CoA (n-C16:0CoA) in the mitochondrion. Beta oxidation of long chain fatty acid (EC 1.3.99.3), encoded by (ACADM) or (ACADM) or (ACADS) or (ACADS). PMID 2565344, 3035565. TV Other enzymes: 1.3.3.6, 4.2.1.74, 4.2.1.17, 1.1.1.35, 1.1.1.211
- 7 H2O + 7 CoA + 7 NAD+ + 7 FAD + Palmitoyl-CoA (n-C16:0CoA) → 7 H+ + 7 NADH + 8 Acetyl-CoA + 7 FADH2 in the mitochondrion. Beta oxidation of long chain fatty acid (EC 1.3.99.3), encoded by (ACADM) or (ACADS). PMID 2565344, 3035565. TV Other enzymes: 1.3.3.6, 4.2.1.74, 4.2.1.17, 1.1.1.35, 1.1.1.211
- 4 H2O + 4 CoA + 4 NAD+ + 4 FAD + Palmitoyl-CoA (n-C16:0CoA) → 4 H+ + 4 NADH + 4 Acetyl-CoA + 4 FADH2 + Octanoyl-CoA (n-C8:0CoA) in the mitochondrion. Beta oxidation of long chain fatty acid (EC 4.2.1.74), encoded by (ACADS) or (ACADM). _4 rounds of beta ox c16:0 -> c8:0, 4 step FAO lumped for 2 rounds  also includes EC 1.1.1.35, 1.1.1.211, 1.3.3.6, 4.2.1.17, 4.2.1.74 NJ
- NADP+ + Palmitoyl-CoA (n-C16:0CoA) ⇌ H+ + NADPH + trans-Hexadec-2-enoyl-CoA in the mitochondrion. trans-Hexadec-2-enoyl-CoA reductase Fatty acid elongation in mitochondria EC:1.3.1.38, encoded by (PECR) or (MECR). PMID 12654921.
- 4 H2O + 4 CoA + 4 NAD+ + 3 FAD + trans-Hexadec-2-enoyl-CoA → 4 H+ + 4 NADH + 4 Acetyl-CoA + 3 FADH2 + Octanoyl-CoA (n-C8:0CoA) in the mitochondrion. Beta oxidation  fatty acid (EC 4.2.1.74), encoded by (ACADM) or (ACADS). _4 rounds of beta ox, 1 loss of degree of unsat -> only 3 fad oxidized c16:1 -> c8:0 4 step FAO lumped for 2 rounds  also includes EC 1.1.1.35, 1.1.1.211, 1.3.3.6, 4.2.1.17, 4.2.1.74 NJ
- Palmitoyl-CoA (n-C16:0CoA) + ubiquinone-10 → trans-Hexadec-2-enoyl-CoA + Ubiquinol-10 in the mitochondrion. Palmitoyl-CoA:oxygen 2-oxidoreductase Fatty acid metabolism EC:1.3.3.6 EC:1.3.99.3, encoded by ACADVL or ACOX3 or ACADL or ACADM or ACOX1. PMID 17603022, 1774065, 3597357, 6240978, 7876265.
- H2O + CoA + NAD+ + FAD + Palmitoyl-CoA (n-C16:0CoA) → H+ + NADH + Acetyl-CoA + FADH2 + Tetradecanoyl-CoA (n-C14:0CoA) in the mitochondrion. fatty acid beta oxidation(C16-->C14)m, encoded by ACADVL and HADHA and HADHB. PMID 20195903, 20490924. mitochondrial beta oxidation
- 6 H2O + 6 CoA + 6 NAD+ + 6 FAD + Tetradecanoyl-CoA (n-C14:0CoA) → 6 H+ + 6 NADH + 7 Acetyl-CoA + 6 FADH2 in the mitochondrion. Beta oxidation of long chain fatty acid (EC 1.3.99.3), encoded by (ACADS) or (ACADM). PMID 2565344. TV Other enzymes: 1.3.3.6, 4.2.1.74, 4.2.1.17, 1.1.1.35, 1.1.1.211
- NADP+ + Tetradecanoyl-CoA (n-C14:0CoA) ⇌ H+ + NADPH + trans-tetradec-2-enoyl-CoA(4-) in the mitochondrion. trans-Tetradec-2-enoyl-CoA reductase Fatty acid elongation in mitochondria EC:1.3.1.38, encoded by (PECR) or (MECR). PMID 12654921.
- H2O + trans-tetradec-2-enoyl-CoA(4-) → (S)-3-Hydroxytetradecanoyl-CoA in the mitochondrion. (S)-3-Hydroxytetradecanoyl-CoA hydro-lyase Fatty acid elongation in mitochondria / Fatty acid metabolism EC:4.2.1.17, encoded by HADHA and EHHADH and ECHS1. PMID 8012501, 8188243.
- NAD+ + (S)-3-Hydroxytetradecanoyl-CoA → H+ + NADH + 3-Oxotetradecanoyl-CoA in the mitochondrion. (S)-3-Hydroxytetradecanoyl-CoA:NAD+ oxidoreductase Fatty acid elongation in mitochondria / Fatty acid metabolism EC:1.1.1.35 EC:1.1.1.211, encoded by HADHA and EHHADH and HADH. PMID 10231530, 10329704, 1550553, 1651711, 7150615, 8188243, 8687463, 9553139.
- CoA + 3-Oxotetradecanoyl-CoA → Acetyl-CoA + Dodecanoyl-CoA (n-C12:0CoA) in the mitochondrion. Lauroyl-CoA:acetyl-CoA C-acyltransferase Fatty acid elongation in mitochondria / Fatty acid metabolism EC:2.3.1.16, encoded by HADHB and (ACAA2 or ACAA1). PMID 1121274, 1679347, 3194209, 6378901, 8241273.
- NADP+ + Dodecanoyl-CoA (n-C12:0CoA) ⇌ H+ + NADPH + trans-Dodec-2-enoyl-CoA in the mitochondrion. trans-Dodec-2-enoyl-CoA reductase Fatty acid elongation in mitochondria EC:1.3.1.38, encoded by (PECR) or (MECR). PMID 12654921.
- trans-Dodec-2-enoyl-CoA ⇌ cis-dodec-3-enoyl-CoA(4-) in the mitochondrion. dodecenoyl-Coenzyme A delta isomerase (EC 5.3.3.8), encoded by (ECI1) or (ECI2). PMID 15351645.
- (S)-3-Hydroxydodecanoyl-CoA ⇌ H2O + trans-Dodec-2-enoyl-CoA in the mitochondrion. (S)-3-Hydroxydodecanoyl-CoA hydro-lyase Fatty acid elongation in mitochondria / Fatty acid metabolism EC:4.2.1.17, encoded by HADHA and EHHADH and ECHS1. PMID 8012501, 8188243.
- ubiquinone-10 + Dodecanoyl-CoA (n-C12:0CoA) → Ubiquinol-10 + trans-Dodec-2-enoyl-CoA in the mitochondrion. EC:1.3.3.6, encoded by ACOX3 or ACOX1. PMID 17603022, 1774065, 3597357, 6240978, 7876265.
- H2O + CoA + NAD+ + FAD + Dodecanoyl-CoA (n-C12:0CoA) → H+ + NADH + Acetyl-CoA + FADH2 + Decanoyl-CoA (n-C10:0CoA) in the mitochondrion. fatty acid beta oxidation(C12-->C10)m, encoded by ACADM and ECHS1 and HADH and ACAA2. PMID 20195903, 20490924. mitochondrial beta oxidation.
- ubiquinone-10 + Decanoyl-CoA (n-C10:0CoA) → Ubiquinol-10 + trans-Dec-2-enoyl-CoA in the mitochondrion. EC:1.3.3.6, encoded by ACOX3 or ACOX1. PMID 17603022, 1774065, 3597357, 6240978, 7876265.
- H2O + FAD + Decanoyl-CoA (n-C10:0CoA) → FADH2 + (S)-3-Hydroxydecanoyl-CoA in the mitochondrion. fatty acid beta oxidation(C10-->OHC10)m, encoded by ACADM and ECHS1. PMID 1730577, 1912723, 7318031.
- (S)-3-Hydroxydecanoyl-CoA [mitochondrion] ⇌ (S)-3-Hydroxydecanoyl-CoA [cytosol]. transport of (S)-3-Hydroxydecanoyl-CoA from mitochondria into the cytosol, encoded by DBI. PMID 20511713, 11859412, 16908521, 8001684. acyl coA binding protein is localized in cytosol, nucelus, golgi, E.R., mitochondrial inter memebrane space. In mitochondria its released when the integrity of the organelle is compromised. It has wide role in lipid metabolism, also acts as a coA transporter between different cellular compartments. can transport accumulated acyl coAs from cutosol into mitochondria for beta oxidation or into cytosol for either transport into other compartemnts or for elliciting signalling cascades.
- L-Carnitine + (S)-3-Hydroxydecanoyl-CoA ⇌ CoA + 3-hydroxydecanoylcarnitine in the cytosol. production of 3-OHdecanoylcarnitinec, encoded by CPT1A or CPT1B or CPT1C.
- 3-hydroxydecanoylcarnitine [cytosol] → 3-hydroxydecanoylcarnitine [extracellular space]. transport of 3-hydroxydecanoyl carnitine into extra cellular space, no gene assigned. increased amounts in MCKAT and SCAD.
- H2O + CoA + NAD+ + FAD + Decanoyl-CoA (n-C10:0CoA) → H+ + NADH + Acetyl-CoA + FADH2 + Octanoyl-CoA (n-C8:0CoA) in the mitochondrion. fatty acid beta oxidation(C10-->C8)m, encoded by ACADM and ECHS1 and HADH and ACAA2. PMID 20195903, 20490924. mitochondrial beta oxidation.
- H2O + FAD + Dodecanoyl-CoA (n-C12:0CoA) → FADH2 + (S)-3-Hydroxydodecanoyl-CoA in the mitochondrion. fatty acid beta oxidation(C12-->OHC12)m, encoded by ACADM and ECHS1. PMID 1730577.
- (S)-3-Hydroxydodecanoyl-CoA [mitochondrion] ⇌ (S)-3-Hydroxydodecanoyl-CoA [cytosol]. transport of (S)-3-Hydroxydodecanoyl-CoA from mitochondria into the cytosol, encoded by DBI. PMID 20511713, 11859412, 16908521, 8001684. acyl coA binding protein is localized in cytosol, nucelus, golgi, E.R., mitochondrial inter memebrane space. In mitochondria its released when the integrity of the organelle is compromised. It has wide role in lipid metabolism, also acts as a coA transporter between different cellular compartments. can transport accumulated acyl coAs from cutosol into mitochondria for beta oxidation or into cytosol for either transport into other compartemnts or for elliciting signalling cascades.
- L-Carnitine + (S)-3-Hydroxydodecanoyl-CoA ⇌ CoA + 3-hydroxydodecanoylcarnitine in the cytosol. production of 3-OHdodecanoylcarnitinec, encoded by CPT1A or CPT1B or CPT1C.
- 3-hydroxydodecanoylcarnitine [cytosol] → 3-hydroxydodecanoylcarnitine [extracellular space]. transport of 3-hydroxydodecanoyl carnitine into extra cellular space, no gene assigned. increased amounts of C12OH in mouse brain in LCHAD.
- ubiquinone-10 + Tetradecanoyl-CoA (n-C14:0CoA) → Ubiquinol-10 + trans-tetradec-2-enoyl-CoA(4-) in the mitochondrion. EC:1.3.3.6, encoded by ACOX3 or ACOX1. PMID 17603022, 1774065, 3597357, 6240978, 7876265.
- H2O + CoA + NAD+ + FAD + Tetradecanoyl-CoA (n-C14:0CoA) → H+ + NADH + Acetyl-CoA + FADH2 + Dodecanoyl-CoA (n-C12:0CoA) in the mitochondrion. fatty acid beta oxidation(C14-->C12)m, encoded by ACADVL and HADHA and HADHB. PMID 20195903, 20490924. mitochondrial beta oxidation.
- H2O + FAD + Tetradecanoyl-CoA (n-C14:0CoA) → FADH2 + (S)-3-Hydroxytetradecanoyl-CoA in the mitochondrion. fatty acid beta oxidation(C14-->C14OH)m, encoded by ACADVL and HADHA. PMID 11427448.
- (S)-3-Hydroxytetradecanoyl-CoA [mitochondrion] ⇌ (S)-3-Hydroxytetradecanoyl-CoA [cytosol]. transport of (S)-3-Hydroxytetradecanoyl-CoA from mitochondria into the cytosol, encoded by DBI. PMID 20511713, 11859412, 16908521, 8001684. acyl coA binding protein is localized in cytosol, nucelus, golgi, E.R., mitochondrial inter memebrane space. In mitochondria its released when the integrity of the organelle is compromised. It has wide role in lipid metabolism, also acts as a coA transporter between different cellular compartments. can transport accumulated acyl coAs from cutosol into mitochondria for beta oxidation or into cytosol for either transport into other compartemnts or for elliciting signalling cascades.
- L-Carnitine + (S)-3-Hydroxytetradecanoyl-CoA ⇌ CoA + 3-hydroxy-tetradecanoyl carnitine in the cytosol. production of 3-hydroxytetradecanoylcarnitine, encoded by CPT1A or CPT1B or CPT1C. molecular genetics and metabolism,Volume 85, Issue 2, June 2005, Pages 108-114
- 3-hydroxy-tetradecanoyl carnitine [cytosol] → 3-hydroxy-tetradecanoyl carnitine [extracellular space]. transport of 3-hydroxy-tetradecanoyl carnitine into extra cellular space, no gene assigned. PMID 20583174. abnormal increased pattern in LCHAD.
- H2O + FAD + Palmitoyl-CoA (n-C16:0CoA) → FADH2 + 3-hydroxyhexadecanoylcoa in the mitochondrion. fatty acid beta oxidation(C16-->C16OH)m, encoded by ACADVL and HADHA. PMID 9510849.
- 3-hydroxyhexadecanoylcoa [mitochondrion] ⇌ 3-hydroxyhexadecanoylcoa [cytosol]. transport of 3-hydroxyhexadecanoylcoa from mitochondria into the cytosol, encoded by DBI. PMID 20511713, 11859412, 16908521, 8001684. acyl coA binding protein is localized in cytosol, nucelus, golgi, E.R., mitochondrial inter memebrane space. In mitochondria its released when the integrity of the organelle is compromised. It has wide role in lipid metabolism, also acts as a coA transporter between different cellular compartments. can transport accumulated acyl coAs from cutosol into mitochondria for beta oxidation or into cytosol for either transport into other compartemnts or for elliciting signalling cascades.
- L-Carnitine + 3-hydroxyhexadecanoylcoa ⇌ CoA + 3-hydroxyhexadecanoylcarnitine in the cytosol. production of 3-hydroxyhexadecanoylcarnitinec, encoded by CPT1A or CPT1B or CPT1C.
- 3-hydroxyhexadecanoylcarnitine [cytosol] → 3-hydroxyhexadecanoylcarnitine [extracellular space]. transport of 3-hydroxyhexadecanoyl carnitine into extra cellular space, no gene assigned. elevated C16OH in LCHAD and TFP deficiency
- H2O + FAD + Stearoyl-CoA (n-C18:0CoA) → FADH2 + (S)-3-Hydroxyoctadecanoyl-CoA in the mitochondrion. fatty acid beta oxidation(C18-->C18OH)m, encoded by ACADVL and HADHA. PMID 11751554.
- (S)-3-Hydroxyoctadecanoyl-CoA [mitochondrion] ⇌ (S)-3-Hydroxyoctadecanoyl-CoA [cytosol]. transport of (S)-3-Hydroxyoctadecanoyl-CoA from mitochondria into the cytosol, encoded by DBI. PMID 20511713, 11859412, 16908521, 8001684. acyl coA binding protein is localized in cytosol, nucelus, golgi, E.R., mitochondrial inter memebrane space. In mitochondria its released when the integrity of the organelle is compromised. It has wide role in lipid metabolism, also acts as a coA transporter between different cellular compartments. can transport accumulated acyl coAs from cutosol into mitochondria for beta oxidation or into cytosol for either transport into other compartemnts or for elliciting signalling cascades.
- L-Carnitine + (S)-3-Hydroxyoctadecanoyl-CoA ⇌ CoA + 3-hydroxyoctadecanoyl carnitine in the cytosol. production of 3-hydroxyoctadecanoylcarnitine, encoded by CPT1A or CPT1B or CPT1C. PMID 7977144.
- 3-hydroxyoctadecanoyl carnitine [cytosol] → 3-hydroxyoctadecanoyl carnitine [extracellular space]. transport of 3-hydroxyoctadecanoyl carnitine into extra cellular space, no gene assigned. elevated in LCHAD and TFP deficiency.
- L-Carnitine + Palmitoyl-CoA (n-C16:0CoA) → CoA + L-palmitoylcarnitine in the cytosol. production of Palmitoylcarnitine (EC 2.3.1.21), encoded by (CPT1C) or (CPT1B) or (CPT1A) or (CPT1B) or (CPT1B). PMID 1988962.
- L-palmitoylcarnitine [cytosol] → L-palmitoylcarnitine [mitochondrion]. C160 transport into the mitochondria, encoded by SLC25A20. PMID 14598172.
- CoA + L-palmitoylcarnitine → L-Carnitine + Palmitoyl-CoA (n-C16:0CoA) in the mitochondrion. C160 transport into the mitochondria (EC 2.3.1.21), encoded by (CPT2) or (CPT1A). PMID 1528846, 1988962.
- L-Carnitine + Hexadecenoyl-CoA (n-C16:1CoA) → CoA + Hexadecenoyl carnitine in the cytosol. production of palmitoleoylcarnitine (EC 2.3.1.21), encoded by (CPT1B) or (CPT1B) or (CPT1B) or (CPT1C) or (CPT1A) or (CPT1B).
- Hexadecenoyl carnitine [cytosol] → Hexadecenoyl carnitine [mitochondrion]. C161 transport into the mitochondria, encoded by SLC25A20.
- CoA + Hexadecenoyl carnitine → L-Carnitine + Hexadecenoyl-CoA (n-C16:1CoA) in the mitochondrion. transport of Hexadecenoyl-CoA into mitochondrial matrix, encoded by CPT2.
- L-Carnitine + trans-Hexadec-2-enoyl-CoA → CoA + trans-Hexadec-2-enoyl carnitine in the cytosol. carnitine O-palmitoyltransferase (EC 2.3.1.21), encoded by (CPT1C) or (CPT1B) or (CPT1B) or (CPT1B) or (CPT1A) or (CPT1B).
- trans-Hexadec-2-enoyl carnitine [cytosol] → trans-Hexadec-2-enoyl carnitine [mitochondrion]. C161 transport into the mitochondria, encoded by SLC25A20.
- CoA + trans-Hexadec-2-enoyl carnitine → L-Carnitine + trans-Hexadec-2-enoyl-CoA in the mitochondrion. C161 transport into the mitochondria (EC 2.3.1.21), encoded by CPT2.
- L-Carnitine + Stearoyl-CoA (n-C18:0CoA) → CoA + stearoylcarnitine in the cytosol. production of stearoylcarnitine (EC 2.3.1.21), encoded by (CPT1B) or (CPT1B) or (CPT1C) or (CPT1B) or (CPT1A) or (CPT1B). PMID 1988962. TV (see C160CRN)
- stearoylcarnitine [cytosol] → stearoylcarnitine [mitochondrion]. C180 transport into the mitochondria, encoded by SLC25A20. PMID 14598172.
- CoA + stearoylcarnitine → L-Carnitine + Stearoyl-CoA (n-C18:0CoA) in the mitochondrion. carnitine O-stearoyl transferase (EC 2.3.1.21), encoded by CPT2. PMID 1528846, 1988962.
- L-Carnitine + Octadecenoyl-CoA (n-C18:1CoA) → CoA + octadecenoyl carnitine in the cytosol. transport of Octadecenoyl-CoA into mitochondrial matrix (EC 2.3.1.21), encoded by (CPT1C) or (CPT1B) or (CPT1A) or (CPT1B) or (CPT1B) or (CPT1B). PMID 1988962.
- octadecenoyl carnitine [cytosol] → octadecenoyl carnitine [mitochondrion]. C181 transport into the mitochondria, encoded by SLC25A20. PMID 14598172.
- CoA + octadecenoyl carnitine → L-Carnitine + Octadecenoyl-CoA (n-C18:1CoA) in the mitochondrion. transport of Octadecenoyl-CoA into mitochondrial matrix, encoded by CPT2. PMID 1528846, 1988962.
- 5 H2O + 5 CoA + 5 NAD+ + 4 FAD + Octadecenoyl-CoA (n-C18:1CoA) → 5 H+ + 5 NADH + 5 Acetyl-CoA + 4 FADH2 + Octanoyl-CoA (n-C8:0CoA) in the mitochondrion. Beta oxidation  fatty acid (EC 4.2.1.74), encoded by (ACADM) or (ACADS). _5 rounds of beta ox, 1 loss of degree of unsat -> 4 fad oxidized c18:1 -> c8:0 4 step FAO lumped for 2 rounds  also includes EC 1.1.1.35, 1.1.1.211, 1.3.3.6, 4.2.1.17, 4.2.1.74 NJ
- FAD + Octadecenoyl-CoA (n-C18:1CoA) → FADH2 + trans,cis-octadeca-2,9-dienoyl-CoA in the mitochondrion. long-chain-acyl-CoA dehydrogenase EC:1.3.99.13 (EC 2.3.1.86), encoded by ACADL. Closed in the default model.
- H2O + trans,cis-octadeca-2,9-dienoyl-CoA → (S)-3-hydroxyoleyleoyl-CoA in the mitochondrion. EC:4.2.1.17 (EC 2.3.1.86), encoded by HADHA and EHHADH and ECHS1. Closed in the default model.
- NAD+ + (S)-3-hydroxyoleyleoyl-CoA → NADH + 3-oxooleoyl-CoA in the mitochondrion. EC:1.1.1.35 (EC 2.3.1.86), encoded by (HSD17B10 or HADH) and EHHADH and HSD17B4. Closed in the default model.
- CoA + 3-oxooleoyl-CoA → Acetyl-CoA + palmitoleyl-CoA(4-) in the mitochondrion. EC:2.3.1.16 (EC 2.3.1.86), encoded by HADHB and (ACAA2 or ACAA1). Closed in the default model.
- CoA + ATP + Hexadecenoate (n-C16:1) ⇌ AMP + Diphosphate + palmitoleyl-CoA(4-) in the mitochondrion. RE2912 (EC 6.2.1.3), encoded by (ACSL4) or (ACSL3) or (ACSL1) or (ACSL5) or (ACSL6). PMID 10479480, 9784915.
- FAD + palmitoleyl-CoA(4-) ⇌ FADH2 + trans,cis-hexadeca-2,9-dienoyl-CoA in the mitochondrion. RE2913 (EC 1.3.99.3), encoded by (ACADM) or (ACADL) or (ACADSB) or (ACOX1). PMID 1047780, 11135616, 8973539.
- H2O + trans,cis-hexadeca-2,9-dienoyl-CoA ⇌ (S)-3-hydroxypalmitoleoyl-CoA in the mitochondrion. RE2919 (EC 4.2.1.17), encoded by (ECHS1) or (HADHA) or (EHHADH) or (HADHB). PMID 10407780, 7923814, 9568246, 9920399.
- NAD+ + (S)-3-hydroxypalmitoleoyl-CoA ⇌ H+ + NADH + 3-oxopalmitoleoyl-CoA in the mitochondrion. RE2908 (EC 1.1.1.35), encoded by (HADHA) or (HSD17B4) or (EHHADH) or (HADH) or (HSD17B10) or (HADHB). PMID 11427448, 7923814, 8319713, 9920399.
- L-Carnitine + arachidonoyl-CoA(4-) → CoA + C20:4 carnitine in the cytosol. carnitine C20:4 transferase (EC 2.3.1.21), encoded by (CPT1A) or (CPT1B) or (CPT1B) or (CPT1B) or (CPT1B) or (CPT1C). PMID 1988962.
- C20:4 carnitine [cytosol] → C20:4 carnitine [mitochondrion]. arachidonic acid transport into the mitochondria, encoded by SLC25A20. PMID 14598172. TDV C20:4 transport
- CoA + C20:4 carnitine → L-Carnitine + arachidonoyl-CoA(4-) in the mitochondrion. arachidonic acid transport into the mitochondria, encoded by CPT2. PMID 1528846, 1988962. TDV C20:4 transport
- L-Carnitine + cervonyl coenzyme A → CoA + cervonyl carnitine in the cytosol. carnitine C22:6 transferase (EC 2.3.1.21), encoded by (CPT1C) or (CPT1B) or (CPT1A) or (CPT1B) or (CPT1B) or (CPT1B). PMID 1988962.
- cervonyl carnitine [cytosol] → cervonyl carnitine [mitochondrion]. C226 transport into the mitochondria, no gene assigned. PMID 14598172.
- CoA + cervonyl carnitine → L-Carnitine + cervonyl coenzyme A in the mitochondrion. C226 transport into the mitochondria, encoded by CPT2. PMID 11274214, 1528846, 1988962.
- 10 H2O + 10 CoA + 10 NAD+ + 4 FAD + cervonyl coenzyme A → 10 H+ + 10 NADH + 11 Acetyl-CoA + 4 FADH2 in the mitochondrion. Beta oxidation of long chain fatty acid (EC 1.3.99.3), encoded by (ACADS) or (ACADM). PMID 2565344, 3035565. TV Other enzymes: 1.3.3.6, 4.2.1.74, 4.2.1.17, 1.1.1.35, 1.1.1.211
- H2O + CoA + NAD+ + cervonyl coenzyme A → H+ + NADH + Acetyl-CoA + timnodonyl coenzyme A in the mitochondrion. Beta oxidation of long chain fatty acid (EC 4.2.1.74), encoded by (ACADS) or (ACADM). PMID 2565344, 3035565. _1 round of beta-oxidation, loses degree of desat, so no fad peroxisomal (very long chain FA) c22:6,n-3 -> c20:5, n-3 4 step FAO lumped also includes EC 1.1.1.35, 1.1.1.211, 1.3.3.6, 4.2.1.17, 4.2.1.74 NJ
- H2O + CoA + NAD+ + timnodonyl coenzyme A → H+ + NADH + Acetyl-CoA + stearidonyl coenzyme A in the mitochondrion. Beta oxidation of fatty acid (EC 4.2.1.74), encoded by (ACADM) or (ACADS). _1 round beta ox, 1 degree loss of sat -> no fad oxidation peroxisomal (very long chain FA) c20:5,n-3 -> c18:4, n-3 - final '3' in abbreviation indicates omega3 FA 4 step FAO lumped for 2 rounds  also includes EC 1.1.1.35, 1.1.1.211, 1.3.3.6, 4.2.1.17, 4.2.1.74 NJ
- 5 H2O + 5 CoA + 5 NAD+ + FAD + stearidonyl coenzyme A → 5 H+ + 5 NADH + 5 Acetyl-CoA + FADH2 + Octanoyl-CoA (n-C8:0CoA) in the mitochondrion. Beta oxidation of fatty acid (EC 4.2.1.74), encoded by (ACADM) or (ACADS). _5 rounds of beta ox, 4 degrees loss of saturation -> only 1 fad oxidized to fadh2 peroxisomal (very long chain FA) c18:4,n-6 -> c8:0, 4 step FAO lumped for 2 rounds  also includes EC 1.1.1.35, 1.1.1.211, 1.3.3.6, 4.2.1.17, 4.2.1.74 NJ
- H2O + CoA + NAD+ + FAD + stearidonyl coenzyme A → H+ + NADH + Acetyl-CoA + FADH2 + 4,7,10,13-hexadecatetraenoylcoa in the mitochondrion. fatty acid beta oxidation(C18:4-->C16:4)m, encoded by ACADVL and HADHA and HADHB. PMID 20195903, 20490924.
- FAD + 4,7,10,13-hexadecatetraenoylcoa → FADH2 + 2,4,7,10,13-hexadecapentenoylcoa in the mitochondrion. fatty acid beta oxidation(C16:4-->C16:5)m, encoded by ACADVL. acyl coA dehydrogenase
- H+ + NADPH + 2,4,7,10,13-hexadecapentenoylcoa → NADP+ + 3,7,10,13-hexadecatetraenoylcoa in the mitochondrion. fatty acid beta oxidation (C16:5-->C16:4)m, encoded by DECR1. PMID 7818482. 2,4-dienoyl coA reductase
- 3,7,10,13-hexadecatetraenoylcoa → 2,7,10,13-hexadecatetraenoylcoa in the mitochondrion. isomerization(C16:4)m, encoded by ECI1. cis-delta3->trans-delta2 isomerase
- H2O + CoA + NAD+ + 2,7,10,13-hexadecatetraenoylcoa → H+ + NADH + Acetyl-CoA + 5,8,11-tetradecatrienoylcoa in the mitochondrion. fatty acid beta oxidation(C16:4-->C14:3)m, encoded by HADHA and HADHB. PMID 20195903, 20490924. beta oxidation
- H2O + CoA + NAD+ + FAD + 5,8,11-tetradecatrienoylcoa → H+ + NADH + Acetyl-CoA + FADH2 + 3,6,9-dodecatrienoylcoa in the mitochondrion. fatty acid beta oxidation(C14:3-->C12:3)m, encoded by ACADVL and HADHA and HADHB. PMID 20195903, 20490924.
- 3,6,9-dodecatrienoylcoa → 2,6,9-dodecatrienoylcoa in the mitochondrion. isomerization(C12:3)m, encoded by ECI1. cis-delta3->trans-delta2 isomerase
- H2O + CoA + NAD+ + 2,6,9-dodecatrienoylcoa → H+ + NADH + Acetyl-CoA + 4,7-decadienoylcoa in the mitochondrion. fatty acid beta oxidation(C12:3-->C10:2)m, encoded by ECHS1 and HADH and ACAA2. PMID 20195903, 20490924.
- FAD + 4,7-decadienoylcoa → FADH2 + 2,4,7-decatrienoylcoa in the mitochondrion. fatty acid beta oxidation(C10:2-->C10:3)m, encoded by ACADM. PMID 15337167.
- H+ + NADPH + 2,4,7-decatrienoylcoa → NADP+ + 3,7-decadienoylcoa in the mitochondrion. fatty acid beta oxidation(C10:3-->C10:2)m, encoded by DECR1. PMID 7818482. 2,4-dienoyl coA reductase
- 3,7-decadienoylcoa → 2,7-decadienoylcoa in the mitochondrion. isomerization(C10:2)m, encoded by ECI1. cis-delta3->trans-delta2 isomerase
- H2O + CoA + NAD+ + 2,7-decadienoylcoa → H+ + NADH + Acetyl-CoA + 5-octenoylcoa in the mitochondrion. fatty acid beta oxidation(C10:2-->C8:1)m, encoded by ECHS1 and HADH and ACAA2. PMID 20195903, 20490924.
- H2O + CoA + NAD+ + FAD + 5-octenoylcoa → H+ + NADH + Acetyl-CoA + FADH2 + 3-hexenoylcoa in the mitochondrion. fatty acid beta oxidation(C8:1-->C6:1)m, encoded by ACADM and ECHS1 and HADH and ACAA2. PMID 20195903, 20490924.
- 3-hexenoylcoa → trans-Hex-2-enoyl-CoA in the mitochondrion. isomerization(C6:1)m, encoded by ECI1. cis-delta3->trans-delta2 isomerase
- H2O + CoA + NAD+ + trans-Hex-2-enoyl-CoA → H+ + NADH + Acetyl-CoA + Butanoyl-CoA in the mitochondrion. fatty acid beta oxidation(C6:1-->C4:0)m, encoded by ECHS1 and HADH and ACAA2. PMID 20195903, 20490924.
- FAD + cervonyl coenzyme A → FADH2 + 2,4,7,10,13,16,19-docosaheptenoylcoa in the mitochondrion. fatty acid beta oxidation(C22:6-->C22:7)m, encoded by ACADVL. acyl coA dehydrogenase
- H+ + NADPH + 2,4,7,10,13,16,19-docosaheptenoylcoa → NADP+ + 3,7,10,13,16,19-docosahexenoylcoa in the mitochondrion. fatty acid beta oxidation(C22:7-->C22:6)m, encoded by DECR1. PMID 7818482. 2,4-dienoyl coA reductase
- 3,7,10,13,16,19-docosahexenoylcoa → 2,7,10,13,16,19-docosahexenoylcoa in the mitochondrion. isomerization(C22:6)m, encoded by ECI1. cis-delta3->trans-delta2 isomerase
- H2O + CoA + NAD+ + 2,7,10,13,16,19-docosahexenoylcoa → H+ + NADH + Acetyl-CoA + 5,8,11,14,17-eicosapentenoylcoa in the mitochondrion. fatty acid beta oxidation(C22:6-->C20:5)m, encoded by ACADVL and HADHA and HADHB. PMID 20195903, 20490924. one cycle of beta oxidation

Subsystem: Fatty acid oxidation